# Metabolic pathways - Arthrobacter sp. ZXY-2 (part 7 of 8)
KEGG pathway arx01100
Organism: Arthrobacter sp. ZXY-2 (Prokaryotes > Bacteria > Actinomycetota > Arthrobacter)
The steps and any description are KEGG's general ones. This genome's genes are matched to them by orthology.

Further reactions:
  Chitin <=> Chitobiose. Chitin + H2O <=> Chitobiose + Chitin (R02334, EC 3.2.1.14). Catalysed by chitinase: ARZXY2_512.
  Chitobiose <=> N-Acetyl-D-glucosamine. Chitobiose + H2O <=> 2 N-Acetyl-D-glucosamine (R00022, EC 3.2.1.52). Catalysed by beta-N-acetylhexosaminidase: ARZXY2_3398, ARZXY2_940; hexosaminidase: ARZXY2_3105.
  Uroporphyrinogen I <=> Coproporphyrinogen I. Uroporphyrinogen I <=> Coproporphyrinogen I + 4 CO2 (R04972, EC 4.1.1.37). Catalysed by uroporphyrinogen decarboxylase: hemE.
  Heme <=> Heme O. Heme + H2O + trans,trans-Farnesyl diphosphate <=> Heme O + Diphosphate (R07411, EC 2.5.1.141). Catalysed by heme o synthase: cyoE (ARZXY2_1880).
  Heme O <=> Heme A. Heme O + H2O + 2 Acceptor <=> Heme A + 2 Reduced acceptor (R07412, EC 1.17.99.9). Catalysed by heme a synthase: ARZXY2_1879.
  Hydroxyproline <=> L-1-Pyrroline-3-hydroxy-5-carboxylate. Hydroxyproline + NAD+ <=> L-1-Pyrroline-3-hydroxy-5-carboxylate + NADH + H+ (R03291, EC 1.5.1.2). Catalysed by pyrroline-5-carboxylate reductase: proC.
  Hydroxyproline <=> L-1-Pyrroline-3-hydroxy-5-carboxylate. Hydroxyproline + NADP+ <=> L-1-Pyrroline-3-hydroxy-5-carboxylate + NADPH + H+ (R03293, EC 1.5.1.2). Catalysed by pyrroline-5-carboxylate reductase: proC.
  alpha-D-Ribose 1-phosphate <=> D-Ribose 5-phosphate (R01057, EC 5.4.2.2). Catalysed by phosphoglucomutase: pgm.
  UMP <=> UTP. UTP + H2O <=> UMP + Diphosphate (R00662, EC 3.6.1.-). Catalysed by nucleoside triphosphate pyrophosphatase: maf.
  UMP <=> Uridine. UMP + H2O <=> Uridine + Orthophosphate (R00963, EC 3.1.3.5). Catalysed by 5'-nucleotidase: ARZXY2_3163; 5'-nucleotidase: nagD.
  UMP <=> Uracil. UMP + Diphosphate <=> Uracil + 5-Phospho-alpha-D-ribose 1-diphosphate (R00966, EC 2.4.2.9). Catalysed by uracil phosphoribosyltransferase: upp (ARZXY2_3200); pyrimidine operon attenuation protein / uracil phosphoribosyltransferase: pyrR (ARZXY2_1696).
  Thiamin diphosphate <=> Thiamin monophosphate. Thiamin diphosphate + H2O <=> Thiamin monophosphate + Orthophosphate (R00615, EC 3.6.1.-). Catalysed by ribosome biogenesis GTPase / thiamine phosphate phosphatase: rsgA.
  Thiamin diphosphate <=> Thiamin triphosphate. Thiamin diphosphate + ADP <=> Thiamin triphosphate + AMP (R11319, EC 2.7.4.3). Catalysed by adenylate kinase: adk.
  Inositol 1-phosphate <=> myo-Inositol. Inositol 1-phosphate + H2O <=> myo-Inositol + Orthophosphate (R01185, EC 3.1.3.25). Catalysed by myo-inositol-1(or 4)-monophosphatase: suhB, ARZXY2_2968.
  myo-Inositol <=> 2,4,6/3,5-Pentahydroxycyclohexanone. myo-Inositol + NAD+ <=> 2,4,6/3,5-Pentahydroxycyclohexanone + NADH + H+ (R01183, EC 1.1.1.18). Catalysed by myo-inositol 2-dehydrogenase / D-chiro-inositol 1-dehydrogenase: iolG (ARZXY2_2023), ARZXY2_2102, iolG (ARZXY2_2949), iolG (ARZXY2_2956), iolG (ARZXY2_3548), iolG (ARZXY2_3550).
  2,4,6/3,5-Pentahydroxycyclohexanone <=> 3D-3,5/4-Trihydroxycyclohexane-1,2-dione. 2,4,6/3,5-Pentahydroxycyclohexanone <=> 3D-3,5/4-Trihydroxycyclohexane-1,2-dione + H2O (R02782, EC 4.2.1.44). Catalysed by inosose dehydratase: iolE (ARZXY2_2957).
  3D-3,5/4-Trihydroxycyclohexane-1,2-dione <=> 5-Deoxy-D-glucuronate. 3D-3,5/4-Trihydroxycyclohexane-1,2-dione + H2O <=> 5-Deoxy-D-glucuronate (R08603, EC 3.7.1.22). Catalysed by 3D-(3,5/4)-trihydroxycyclohexane-1,2-dione acylhydrolase (decyclizing): iolD (ARZXY2_2031), iolD (ARZXY2_2959).
  5-Deoxy-D-glucuronate <=> 2-Deoxy-5-keto-D-gluconic acid (R08503, EC 5.3.1.30). Catalysed by 5-deoxy-glucuronate isomerase: iolB (ARZXY2_2954).
  4-Hydroxybenzoate <=> 3,4-Dihydroxybenzoate. 4-Hydroxybenzoate + Oxygen + NADPH + H+ <=> 3,4-Dihydroxybenzoate + NADP+ + H2O (R01298, EC 1.14.13.2). Catalysed by p-hydroxybenzoate 3-monooxygenase: pobA (ARZXY2_4145).
  2-Polyprenyl-6-methoxy-1,4-benzoquinone <=> 2-Polyprenyl-3-methyl-6-methoxy-1,4-benzoquinone. 2-Polyprenyl-6-methoxy-1,4-benzoquinone + S-Adenosyl-L-methionine <=> 2-Polyprenyl-3-methyl-6-methoxy-1,4-benzoquinone + S-Adenosyl-L-homocysteine (R08774). Catalysed by demethylmenaquinone methyltransferase / 2-methoxy-6-polyprenyl-1,4-benzoquinol methylase: ubiE.
  Links Ubiquinol and Ubiquinone. 2 Ubiquinol + Oxygen + 4 H+ <=> 2 Ubiquinone + 2 H2O + 4 H+ (R11325, EC 7.1.1.7). Catalysed by cytochrome bd ubiquinol oxidase subunit I: cydA (ARZXY2_2224); cytochrome bd ubiquinol oxidase subunit II: cydB (ARZXY2_2223).
  L-Homocysteine <=> L-Methionine. S-Methyl-L-methionine + L-Homocysteine <=> 2 L-Methionine (R11063, EC 2.1.1.10). Catalysed by homocysteine S-methyltransferase: mmuM (ARZXY2_595).
  meso-2,6-Diaminoheptanedioate <=> UDP-N-acetylmuramoyl-L-alanyl-gamma-D-glutamyl-meso-2,6-diaminopimelate. ATP + UDP-N-acetylmuramoyl-L-alanyl-D-glutamate + meso-2,6-Diaminoheptanedioate <=> ADP + Orthophosphate + UDP-N-acetylmuramoyl-L-alanyl-gamma-D-glutamyl-meso-2,6-diaminopimelate (R02788, EC 6.3.2.13). Catalysed by UDP-N-acetylmuramoyl-L-alanyl-D-glutamate--2,6-diaminopimelate ligase: murE (ARZXY2_2279).
  UDP-N-acetylmuramoyl-L-alanyl-gamma-D-glutamyl-meso-2,6-diaminopimelate <=> UDP-N-acetylmuramoyl-L-alanyl-D-glutamyl-6-carboxy-L-lysyl-D-alanyl-D-alanine. ATP + UDP-N-acetylmuramoyl-L-alanyl-gamma-D-glutamyl-meso-2,6-diaminopimelate + D-Alanyl-D-alanine <=> ADP + Orthophosphate + UDP-N-acetylmuramoyl-L-alanyl-D-glutamyl-6-carboxy-L-lysyl-D-alanyl-D-alanine (R04617, EC 6.3.2.10). Catalysed by UDP-N-acetylmuramoyl-tripeptide--D-alanyl-D-alanine ligase: murF (ARZXY2_2278).
  UDP-N-acetylmuramoyl-L-alanyl-D-glutamyl-6-carboxy-L-lysyl-D-alanyl-D-alanine <=> Undecaprenyl-diphospho-N-acetylmuramoyl-L-alanyl-D-glutamyl-meso-2,6-diaminopimeloyl-D-alanyl-D-alanine. UDP-N-acetylmuramoyl-L-alanyl-D-glutamyl-6-carboxy-L-lysyl-D-alanyl-D-alanine + di-trans,poly-cis-Undecaprenyl phosphate <=> UMP + Undecaprenyl-diphospho-N-acetylmuramoyl-L-alanyl-D-glutamyl-meso-2,6-diaminopimeloyl-D-alanyl-D-alanine (R05630, EC 2.7.8.13). Catalysed by phospho-N-acetylmuramoyl-pentapeptide-transferase: mraY (ARZXY2_2277).
  Undecaprenyl-diphospho-N-acetylmuramoyl-L-alanyl-D-glutamyl-meso-2,6-diaminopimeloyl-D-alanyl-D-alanine <=> Undecaprenyl-diphospho-N-acetylmuramoyl-(N-acetylglucosamine)-L-alanyl-D-glutamyl-meso-2,6-diaminopimeloyl-D-alanyl-D-alanine. Undecaprenyl-diphospho-N-acetylmuramoyl-L-alanyl-D-glutamyl-meso-2,6-diaminopimeloyl-D-alanyl-D-alanine + UDP-N-acetyl-alpha-D-glucosamine <=> Undecaprenyl-diphospho-N-acetylmuramoyl-(N-acetylglucosamine)-L-alanyl-D-glutamyl-meso-2,6-diaminopimeloyl-D-alanyl-D-alanine + UDP (R05032, EC 2.4.1.227). Catalysed by UDP-N-acetylglucosamine--N-acetylmuramyl-(pentapeptide) pyrophosphoryl-undecaprenol N-acetylglucosamine transferase: murG (ARZXY2_2274).
  Sucrose <=> D-Glucose + D-Fructose. Sucrose + H2O <=> D-Fructose + D-Glucose (R00801, EC 3.2.1.20, 3.2.1.26). Catalysed by alpha-glucosidase: malZ (ARZXY2_667); beta-fructofuranosidase: sacA (ARZXY2_3360), ARZXY2_571.
  D-Glucose <=> Sucrose. D-Glucose + Levan <=> Sucrose + Levan (R05140, EC 2.4.1.10). Catalysed by levansucrase: sacB (ARZXY2_2636).
  alpha,alpha-Trehalose <=> D-Glucose. alpha,alpha-Trehalose + Orthophosphate <=> D-Glucose + beta-D-Glucose 1-phosphate (R02727, EC 2.4.1.64). Catalysed by alpha,alpha-trehalose phosphorylase: ARZXY2_3603.
  UDP-glucose <=> alpha,alpha'-Trehalose 6-phosphate. UDP-glucose + alpha-D-Glucose 6-phosphate <=> UDP + alpha,alpha'-Trehalose 6-phosphate (R02737, EC 2.4.1.15). Catalysed by trehalose 6-phosphate synthase: otsA (ARZXY2_3101).
  alpha,alpha'-Trehalose 6-phosphate <=> alpha,alpha-Trehalose. alpha,alpha'-Trehalose 6-phosphate + H2O <=> alpha,alpha-Trehalose + Orthophosphate (R02778, EC 3.1.3.12). Catalysed by trehalose 6-phosphate phosphatase: ARZXY2_3102.
  Cellobiose <=> D-Glucose. Cellobiose + H2O <=> 2 D-Glucose (R00306, EC 3.2.1.21). Catalysed by beta-glucosidase: bglX; beta-glucosidase: bglB.
  Cellodextrin <=> Cellobiose. Cellodextrin + (n-2) H2O <=> (n-2) D-Glucose + Cellobiose (R02887, EC 3.2.1.21). Catalysed by beta-glucosidase: bglX; beta-glucosidase: bglB.
  beta-D-Glucoside <=> D-Glucose. beta-D-Glucoside + H2O <=> D-Glucose + ROH (R03527, EC 3.2.1.21). Catalysed by beta-glucosidase: bglX; beta-glucosidase: bglB.
  5-Dehydro-4-deoxy-D-glucarate <=> 2,5-Dioxopentanoate. 5-Dehydro-4-deoxy-D-glucarate <=> 2,5-Dioxopentanoate + H2O + CO2 (R02279, EC 4.2.1.41). Catalysed by 5-dehydro-4-deoxyglucarate dehydratase: ARZXY2_410.
  2,5-Dioxopentanoate <=> 2-Oxoglutarate. 2,5-Dioxopentanoate + NAD+ + H2O <=> 2-Oxoglutarate + NADH + H+ (R11768, EC 1.2.1.-). Catalysed by alpha-ketoglutaric semialdehyde dehydrogenase: ARZXY2_2922.
  L-Xylulose <=> L-Xylulose 1-phosphate. ATP + L-Xylulose <=> ADP + L-Xylulose 1-phosphate (R01902, EC 2.7.1.5). Catalysed by rhamnulokinase: rhaB (ARZXY2_40).
  L-Arabinose <=> L-Ribulose (R01761, EC 5.3.1.4). Catalysed by L-arabinose isomerase: araA (ARZXY2_46).
  O-Succinyl-L-homoserine <=> 2-Oxobutanoate. O-Succinyl-L-homoserine + H2O <=> 2-Oxobutanoate + Succinate + Ammonia (R00999, EC 2.5.1.48). Catalysed by cystathionine gamma-synthase: metB.
  O-Succinyl-L-homoserine <=> L-Homocysteine. O-Succinyl-L-homoserine + Hydrogen sulfide <=> L-Homocysteine + Succinate (R01288, EC 2.5.1.48, 2.5.1.-). Catalysed by cystathionine gamma-synthase: metB; O-succinylhomoserine sulfhydrylase: metZ (ARZXY2_91).
  (Indol-3-yl)acetamide <=> Indole-3-acetate. (Indol-3-yl)acetamide + H2O <=> Indole-3-acetate + Ammonia (R03096, EC 3.5.1.4). Catalysed by amidase: amiE.
  Phenylacetyl-CoA <=> Phenylacetic acid. Phenylacetyl-CoA + H2O <=> Phenylacetic acid + CoA (R09840, EC 3.1.2.-). Catalysed by acyl-CoA thioesterase: paaI (ARZXY2_484).
  L-Formylkynurenine <=> Formylanthranilate. L-Formylkynurenine + H2O <=> Formylanthranilate + L-Alanine (R03936, EC 3.7.1.3). Catalysed by kynureninase: kynU.
  Anthranilate <=> L-Kynurenine. L-Kynurenine + H2O <=> Anthranilate + L-Alanine (R00987, EC 3.7.1.3). Catalysed by kynureninase: kynU.
  3-Hydroxyanthranilate <=> Cinnavalininate. 2 3-Hydroxyanthranilate + 4 Oxygen <=> Cinnavalininate + 2 Superoxide + 2 Hydrogen peroxide + 2 H+ (R02670, EC 1.11.1.6). Catalysed by catalase: katE.
  Nicotinate D-ribonucleotide <=> Nicotinate. Nicotinate D-ribonucleotide + Diphosphate + ADP + Orthophosphate <=> Nicotinate + 5-Phospho-alpha-D-ribose 1-diphosphate + ATP + H2O + H+ (R01724, EC 6.3.4.21). Catalysed by nicotinate phosphoribosyltransferase: pncB (ARZXY2_1117).
  Nicotinate <=> Nicotinamide. Nicotinamide + H2O <=> Nicotinate + Ammonia (R01268, EC 3.5.1.19). Catalysed by nicotinamidase/pyrazinamidase: pncA (ARZXY2_1115).
  Nicotinate D-ribonucleotide <=> Deamino-NAD+. Deamino-NAD+ + H2O <=> AMP + Nicotinate D-ribonucleotide (R03004, EC 3.6.1.22). Catalysed by NAD+ diphosphatase: nudC (ARZXY2_949).
  Nicotinate D-ribonucleotide <=> Nicotinate D-ribonucleoside. Nicotinate D-ribonucleotide + H2O <=> Nicotinate D-ribonucleoside + Orthophosphate (R03346, EC 3.1.3.5). Catalysed by 5'-nucleotidase: ARZXY2_3163; 5'-nucleotidase: nagD.
  Nicotinate D-ribonucleoside <=> Nicotinate. Nicotinate D-ribonucleoside + Orthophosphate <=> Nicotinate + alpha-D-Ribose 1-phosphate + H+ (R02295, EC 2.4.2.1). Catalysed by purine-nucleoside phosphorylase: punA.
  NAD+ <=> NADP+. ATP + NAD+ <=> ADP + NADP+ (R00104, EC 2.7.1.23). Catalysed by NAD+ kinase: ppnK (ARZXY2_2333).
  dGDP <=> dGTP. dGTP + Pyruvate <=> dGDP + Phosphoenolpyruvate (R01858, EC 2.7.1.40). Catalysed by pyruvate kinase: pyk.
  dGDP <=> dGMP. ATP + dGMP <=> ADP + dGDP (R02090, EC 2.7.4.8). Catalysed by guanylate kinase: gmk.
  dCDP <=> dCMP. ATP + dCMP <=> ADP + dCDP (R01665, EC 2.7.4.25). Catalysed by CMP/dCMP kinase: cmk.
  Links Enzyme N6-(lipoyl)lysine + 4-Methyl-2-oxopentanoate and [Dihydrolipoyllysine-residue (2-methylpropanoyl)transferase] S-(3-methylbutanoyl)dihydrolipoyllysine. 4-Methyl-2-oxopentanoate + Enzyme N6-(lipoyl)lysine <=> [Dihydrolipoyllysine-residue (2-methylpropanoyl)transferase] S-(3-methylbutanoyl)dihydrolipoyllysine + CO2 (R01702, EC 1.2.4.4). Catalysed by 2-oxoisovalerate dehydrogenase E1 component subunit alpha: pdhA; 2-oxoisovalerate dehydrogenase E1 component subunit beta: pdhB.
  L-Alanine <=> Pyruvate. L-Alanine + NAD+ + H2O <=> Pyruvate + Ammonia + NADH + H+ (R00396, EC 1.4.1.1). Catalysed by alanine dehydrogenase: ald (ARZXY2_1507), ald (ARZXY2_4223), ald (ARZXY2_4794).
  L-Alanine <=> D-Alanine (R00401, EC 5.1.1.1). Catalysed by alanine racemase: alr (ARZXY2_2792), alr (ARZXY2_793).
  2,3-Dihydroxytoluene <=> 2-Hydroxy-6-keto-2,4-heptadienoate. 2,3-Dihydroxytoluene + Oxygen <=> 2-Hydroxy-6-keto-2,4-heptadienoate (R04089, EC 1.13.11.2). Catalysed by catechol 2,3-dioxygenase: ARZXY2_1458.
  4-Guanidinobutanamide <=> 4-Guanidinobutanoate. 4-Guanidinobutanamide + H2O <=> 4-Guanidinobutanoate + Ammonia (R03180, EC 3.5.1.4). Catalysed by amidase: amiE.
  Indole <=> L-Tryptophan. L-Serine + Indole <=> L-Tryptophan + H2O (R00674, EC 4.2.1.20). Catalysed by tryptophan synthase alpha chain: trpA; tryptophan synthase beta chain: trpB.
  Pyridoxamine phosphate <=> Pyridoxamine. ATP + Pyridoxamine <=> ADP + Pyridoxamine phosphate (R02493, EC 2.7.1.35). Catalysed by pyridoxine kinase: pdxK.
  D-Gluconic acid <=> D-Glucono-1,5-lactone. D-Glucono-1,5-lactone + H2O <=> D-Gluconic acid (R01519, EC 3.1.1.17). Catalysed by gluconolactonase: ARZXY2_3382.
  D-Gluconic acid <=> 6-Phospho-D-gluconate. ATP + D-Gluconic acid <=> ADP + 6-Phospho-D-gluconate (R01737, EC 2.7.1.12). Catalysed by gluconokinase: aroL (ARZXY2_965).
  (S)-6-Hydroxynicotine <=> 5-(N-Methyl-4,5-dihydro-1H-pyrrol-2-yl)pyridin-2-ol. (S)-6-Hydroxynicotine + Oxygen <=> 5-(N-Methyl-4,5-dihydro-1H-pyrrol-2-yl)pyridin-2-ol + Hydrogen peroxide (R11048, EC 1.5.3.5). Catalysed by (S)-6-hydroxynicotine oxidase: ARZXY2_4542.
  O-Phospho-L-serine <=> L-Cysteine. O-Phospho-L-serine + Hydrogen sulfide <=> L-Cysteine + Orthophosphate (R07274, EC 2.5.1.47). Catalysed by cysteine synthase: cysK.
  Thymine <=> Thymidine. Thymidine + Orthophosphate <=> Thymine + 2-Deoxy-D-ribose 1-phosphate (R01570, EC 2.4.2.4). Catalysed by thymidine phosphorylase: deoA (ARZXY2_2756).
  Thymidine <=> dTMP. ATP + Thymidine <=> ADP + dTMP (R01567, EC 2.7.1.21). Catalysed by thymidine kinase: tdk (ARZXY2_2214).
  dTTP <=> dTMP. dTTP + H2O <=> dTMP + Diphosphate (R11323, EC 3.6.1.-). Catalysed by nucleoside triphosphate pyrophosphatase: maf.
  Thymidine <=> dTMP. dTMP + H2O <=> Thymidine + Orthophosphate (R01569, EC 3.1.3.5, 3.1.3.89). Catalysed by 5'-nucleotidase: ARZXY2_3163; 5'-nucleotidase: nagD; 5'-nucleotidase: ARZXY2_1341.
  3-Oxopimeloyl-CoA <=> Glutaryl-CoA. 3-Oxopimeloyl-CoA + CoA <=> Glutaryl-CoA + Acetyl-CoA (R05586, EC 2.3.1.16). Catalysed by acetyl-CoA acyltransferase: fadA.
  Biotin <=> Biotinyl-5'-AMP. ATP + Biotin <=> Diphosphate + Biotinyl-5'-AMP (R01074, EC 6.3.4.15). Catalysed by BirA family transcriptional regulator, biotin operon repressor / biotin---[acetyl-CoA-carboxylase] ligase: birA (ARZXY2_2616).
  Biotinyl-5'-AMP <=> Holo-[carboxylase]. Biotinyl-5'-AMP + Apo-[carboxylase] <=> AMP + Holo-[carboxylase] (R05145, EC 6.3.4.15). Catalysed by BirA family transcriptional regulator, biotin operon repressor / biotin---[acetyl-CoA-carboxylase] ligase: birA.
  (S)-Allantoin <=> (R)(-)-Allantoin (R03925, EC 5.1.99.3). Catalysed by allantoin racemase: ARZXY2_339, ARZXY2_4098, ARZXY2_4606.
  (S)-Ureidoglycine <=> (S)-Ureidoglycolate. (S)-Ureidoglycine + H2O <=> (S)-Ureidoglycolate + Ammonia (R05554, EC 3.5.3.26). Catalysed by (S)-ureidoglycine aminohydrolase: ARZXY2_320.
  Urea <=> Urea-1-carboxylate. ATP + Urea + HCO3- <=> ADP + Orthophosphate + Urea-1-carboxylate (R00774, EC 6.3.4.6). Catalysed by urea/guanidine carboxylase: ARZXY2_2888.
  Urea <=> HCO3-. Urea + 2 H2O <=> HCO3- + 2 Ammonia (R13420, EC 3.5.1.5). Catalysed by urease subunit alpha: ureC (ARZXY2_3690); urease subunit beta: ureB (ARZXY2_3691); urease subunit gamma: ureA (ARZXY2_3692).
  HCO3- <=> CO2. HCO3- + H+ <=> CO2 + H2O (R10092, EC 4.2.1.1). Catalysed by carbonic anhydrase: cynT (ARZXY2_2717), cynT (ARZXY2_309).
  ADP-glucose <=> alpha-Maltose 1-phosphate. ADP-glucose + D-Glucose 1-phosphate <=> ADP + alpha-Maltose 1-phosphate (R11530, EC 2.4.1.342). Catalysed by alpha-maltose-1-phosphate synthase: glgA (ARZXY2_1842).
  alpha-Maltose 1-phosphate <=> Amylose. alpha-Maltose 1-phosphate + Amylose(n) <=> Orthophosphate + Amylose(n+2) (R09994, EC 2.4.99.16). Catalysed by starch synthase (maltosyl-transferring): glgE (ARZXY2_3120).
  Starch <=> Dextrin. Starch <=> Dextrin + Maltose (R02112, EC 3.2.1.1). Catalysed by maltose alpha-D-glucosyltransferase / alpha-amylase: treS (ARZXY2_3119).
  Maltodextrin <=> Maltose. Maltodextrin + H2O <=> Maltose (R11262, EC 3.2.1.1). Catalysed by maltose alpha-D-glucosyltransferase / alpha-amylase: treS.
  Maltose <=> D-Glucose. Maltose + H2O <=> 2 D-Glucose (R00028, EC 3.2.1.20). Catalysed by alpha-glucosidase: malZ.
  Maltose <=> alpha,alpha-Trehalose (R01557, EC 5.4.99.16). Catalysed by maltose alpha-D-glucosyltransferase / alpha-amylase: treS.
  Tetrahydrobiopterin <=> 7,8-Dihydrobiopterin. Tetrahydrobiopterin + NADP+ <=> 7,8-Dihydrobiopterin + NADPH + H+ (R11765, EC 1.5.1.3). Catalysed by dihydrofolate reductase: folA.
  L-Ornithine <=> L-Proline. L-Ornithine <=> L-Proline + Ammonia (R00671, EC 4.3.1.12). Catalysed by ornithine cyclodeaminase: ocd (ARZXY2_3448).
  Naringenin <=> Naringenin 7-O-beta-D-glucoside. Naringenin 7-O-beta-D-glucoside + H2O <=> Naringenin + beta-D-Glucose (R13081, EC 3.2.1.21). Catalysed by beta-glucosidase: bglX; beta-glucosidase: bglB.
  L-2,4-Diaminobutanoate <=> 1,3-Diaminopropane. L-2,4-Diaminobutanoate <=> 1,3-Diaminopropane + CO2 (R07650, EC 4.1.1.86). Catalysed by L-2,4-diaminobutyrate decarboxylase: ddc.
  (S)-4-Hydroxymandelonitrile <=> Dhurrin. Dhurrin + H2O <=> (S)-4-Hydroxymandelonitrile + beta-D-Glucose (R10035, EC 3.2.1.21). Catalysed by beta-glucosidase: bglX; beta-glucosidase: bglB.
  Galactosylceramide <=> GM4. Galactosylceramide + N-Acetylneuraminate <=> GM4 + H2O (R04018, EC 3.2.1.18). Catalysed by sialidase-1: ARZXY2_216, ARZXY2_3332.
  Reduced FMN <=> FMN. Reduced FMN + NADP+ <=> FMN + NADPH + H+ (R05706, EC 1.5.1.38). Catalysed by FMN reductase: ssuE.
  2-Hydroxyhepta-2,4-dienedioate <=> 2,4-Dihydroxyhept-2-enedioate. 2-Hydroxyhepta-2,4-dienedioate + H2O <=> 2,4-Dihydroxyhept-2-enedioate (R06897, EC 4.2.1.-). Catalysed by 2-oxo-hept-3-ene-1,7-dioate hydratase: hpaH (ARZXY2_1958), hpaH (ARZXY2_3583).
  2-Oxohept-3-enedioate <=> 2,4-Dihydroxyhept-2-enedioate. 2-Oxohept-3-enedioate + H2O <=> 2,4-Dihydroxyhept-2-enedioate (R04132, EC 4.2.1.-). Catalysed by 2-oxo-hept-3-ene-1,7-dioate hydratase: hpaH.
  L-Ribulose 5-phosphate <=> L-Ribulose. ATP + L-Ribulose <=> ADP + L-Ribulose 5-phosphate (R02439, EC 2.7.1.16). Catalysed by L-ribulokinase: araB.
  Formaldehyde <=> Formate. Formaldehyde + NAD+ + H2O <=> Formate + NADH + H+ (R00604, EC 1.2.1.46). Catalysed by glutathione-independent formaldehyde dehydrogenase: fdhA (ARZXY2_3458).
  S-(Hydroxymethyl)glutathione <=> S-Formylglutathione. S-(Hydroxymethyl)glutathione + NAD+ <=> S-Formylglutathione + NADH + H+ (R06983, EC 1.1.1.284). Catalysed by S-(hydroxymethyl)glutathione dehydrogenase / alcohol dehydrogenase: adh.
  (GalNAc)2 (GlcA)1 (S)2 <=> DWA-2. G12336 + H2O <=> DWA-2 + N-Acetylgalactosamine 4-sulfate (R07825, EC 3.2.1.35). Catalysed by hyaluronoglucosaminidase: hya.
  D-Galactaro-1,4-lactone <=> 5-Dehydro-4-deoxy-D-glucarate (R10847, EC 5.5.1.27). Catalysed by D-galactarolactone cycloisomerase: ARZXY2_4041.
  5-Oxoproline <=> L-Glutamate. ATP + 5-Oxoproline + 2 H2O <=> ADP + Orthophosphate + L-Glutamate (R00251, EC 3.5.2.9). Catalysed by 5-oxoprolinase (ATP-hydrolysing) subunit A: ARZXY2_2885, ARZXY2_3541, ARZXY2_3848, ARZXY2_4182; 5-oxoprolinase (ATP-hydrolysing) subunit B: ARZXY2_4183; 5-oxoprolinase (ATP-hydrolysing) subunit C: ARZXY2_4184.
  Propanoate <=> Propanoyl-CoA. ATP + Propanoate + CoA <=> AMP + Diphosphate + Propanoyl-CoA (R00925, EC 6.2.1.1). Catalysed by acetyl-CoA synthetase: ARZXY2_3423, ARZXY2_369.
  Propanoate <=> Propanoyl phosphate. ATP + Propanoate <=> ADP + Propanoyl phosphate (R01353, EC 2.7.2.1). Catalysed by acetate kinase: ackA.
  D-Tagatose 6-phosphate <=> D-Tagatose 1,6-bisphosphate. D-Tagatose 6-phosphate + ATP <=> D-Tagatose 1,6-bisphosphate + ADP (R03236, EC 2.7.1.11). Catalysed by ATP-dependent phosphofructokinase / diphosphate-dependent phosphofructokinase: pfkA.
  D-Tagatose 1,6-bisphosphate <=> D-Glyceraldehyde 3-phosphate. D-Tagatose 1,6-bisphosphate <=> Glycerone phosphate + D-Glyceraldehyde 3-phosphate (R01069, EC 4.1.2.40). Catalysed by tagatose 1,6-diphosphate aldolase GatY/KbaY: gatY-kbaY (ARZXY2_3659).
  myo-Inositol 4-phosphate <=> myo-Inositol. myo-Inositol 4-phosphate + H2O <=> myo-Inositol + Orthophosphate (R01186, EC 3.1.3.25). Catalysed by myo-inositol-1(or 4)-monophosphatase: suhB, ARZXY2_2968.
  Glycerone <=> Glycerone phosphate. Phosphoenolpyruvate + Glycerone <=> Pyruvate + Glycerone phosphate (R01012, EC 2.7.1.121). Catalysed by phosphoenolpyruvate---glycerone phosphotransferase subunit DhaK: dhaK (ARZXY2_3740), dhaK (ARZXY2_4036); phosphoenolpyruvate---glycerone phosphotransferase subunit DhaL: dhaL (ARZXY2_3739), ARZXY2_4037; phosphoenolpyruvate---glycerone phosphotransferase subunit DhaM: ARZXY2_3738.
  Agmatine <=> N-Carbamoylputrescine. Agmatine + H2O <=> N-Carbamoylputrescine + Ammonia (R01416, EC 3.5.3.12). Catalysed by agmatine deiminase: ARZXY2_3078.
  N-Carbamoylputrescine <=> Putrescine. N-Carbamoylputrescine + H2O <=> Putrescine + CO2 + Ammonia (R01152, EC 3.5.1.53). Catalysed by N-carbamoylputrescine amidase: aguB (ARZXY2_3077).
  Putrescine <=> 4-Aminobutyraldehyde. Putrescine + Oxygen + H2O <=> 4-Aminobutyraldehyde + Ammonia + Hydrogen peroxide (R01151, EC 1.4.3.10). Catalysed by putrescine oxidase: puo (ARZXY2_3854).
  3,4-Dihydroxymandelaldehyde <=> 3,4-Dihydroxyphenylethyleneglycol. 3,4-Dihydroxyphenylethyleneglycol + NAD+ <=> 3,4-Dihydroxymandelaldehyde + NADH + H+ (R04880, EC 1.1.1.1). Catalysed by S-(hydroxymethyl)glutathione dehydrogenase / alcohol dehydrogenase: adh; alcohol dehydrogenase, propanol-preferring: adhP.
  Creatine <=> Sarcosine. Creatine + H2O <=> Sarcosine + Urea (R01566, EC 3.5.3.3). Catalysed by creatinase: ARZXY2_4271.
  Creatinine <=> N-Methylhydantoin. Creatinine + H2O <=> N-Methylhydantoin + Ammonia (R02922, EC 3.5.4.21). Catalysed by cytosine/creatinine deaminase: codA.
  N-Methylhydantoin <=> N-Carbamoylsarcosine. ATP + N-Methylhydantoin + 2 H2O <=> ADP + Orthophosphate + N-Carbamoylsarcosine (R03187, EC 3.5.2.14). Catalysed by N-methylhydantoinase A: hyuA (ARZXY2_2034).
  L-Glutamate 5-semialdehyde <=> L-Glutamate. L-Glutamate 5-semialdehyde + NAD+ + H2O <=> L-Glutamate + NADH + H+ (R00245, EC 1.2.1.88). Catalysed by RHH-type transcriptional regulator, proline utilization regulon repressor / proline dehydrogenase / delta 1-pyrroline-5-carboxylate dehydrogenase: putA.
  Parapyruvate <=> Pyruvate. Parapyruvate <=> 2 Pyruvate (R00008, EC 4.1.3.17). Catalysed by 4-hydroxy-4-methyl-2-oxoglutarate aldolase: ARZXY2_3253, ligK (ARZXY2_4178).
  D-Galactose <=> D-Tagatose (R13545, EC 5.3.1.4). Catalysed by L-arabinose isomerase: araA.
  UDP-L-arabinose <=> UDP-L-arabinofuranose (R09009, EC 5.4.99.9). Catalysed by UDP-galactopyranose mutase: glf.
  Arabinan <=> L-Arabinose. Arabinan + H2O <=> Arabinan + L-Arabinose (R01762, EC 3.2.1.55). Catalysed by alpha-L-arabinofuranosidase: abfA (ARZXY2_3297).
  Lactose <=> alpha-D-Glucose + D-Galactose. Lactose + H2O <=> alpha-D-Glucose + D-Galactose (R01678, EC 3.2.1.23). Catalysed by beta-galactosidase: lacZ (ARZXY2_645).
  Raffinose <=> Sucrose. Raffinose + H2O <=> D-Galactose + Sucrose (R01103, EC 3.2.1.22). Catalysed by alpha-galactosidase: rafA (ARZXY2_360).
  Raffinose <=> Melibiose. Raffinose + H2O <=> Melibiose + D-Fructose (R02410, EC 3.2.1.26). Catalysed by beta-fructofuranosidase: sacA, ARZXY2_571.
  Melibiose <=> D-Glucose. Melibiose + H2O <=> D-Galactose + D-Glucose (R01101, EC 3.2.1.22). Catalysed by alpha-galactosidase: rafA.
  Stachyose <=> D-Gal alpha 1->6D-Gal alpha 1->6D-Glucose. Stachyose + H2O <=> D-Gal alpha 1->6D-Gal alpha 1->6D-Glucose + D-Fructose (R03635, EC 3.2.1.26). Catalysed by beta-fructofuranosidase: sacA, ARZXY2_571.
  D-Gal alpha 1->6D-Gal alpha 1->6D-Glucose <=> D-Galactose. D-Gal alpha 1->6D-Gal alpha 1->6D-Glucose + H2O <=> D-Galactose + Melibiose (R05549, EC 3.2.1.22). Catalysed by alpha-galactosidase: rafA.
  Raffinose <=> Stachyose. Stachyose + H2O <=> Raffinose + D-Galactose (R03634, EC 3.2.1.22). Catalysed by alpha-galactosidase: rafA.
  sn-Glycerol 3-phosphate <=> Glycerol. sn-Glycerol 3-phosphate + H2O <=> Glycerol + Orthophosphate (R00841, EC 3.1.3.21). Catalysed by glycerol-1-phosphatase: ARZXY2_2336.
  sn-Glycerol 3-phosphate <=> Glycerone phosphate. sn-Glycerol 3-phosphate + NAD+ <=> Glycerone phosphate + NADH + H+ (R00842, EC 1.1.1.94). Catalysed by glycerol-3-phosphate dehydrogenase (NAD(P)+): gpsA (ARZXY2_1200).
  sn-Glycerol 3-phosphate <=> Glycerone phosphate. sn-Glycerol 3-phosphate + NADP+ <=> Glycerone phosphate + NADPH + H+ (R00844, EC 1.1.1.94). Catalysed by glycerol-3-phosphate dehydrogenase (NAD(P)+): gpsA.
  sn-Glycerol 3-phosphate <=> Glycerol. ATP + Glycerol <=> ADP + sn-Glycerol 3-phosphate (R00847, EC 2.7.1.30). Catalysed by glycerol kinase: glpK (ARZXY2_161), glpK (ARZXY2_1716).
  sn-Glycerol 3-phosphate <=> Glycerone phosphate. sn-Glycerol 3-phosphate + FAD <=> Glycerone phosphate + FADH2 (R00848, EC 1.1.5.3). Catalysed by glycerol-3-phosphate dehydrogenase: glpA (ARZXY2_1714), glpA (ARZXY2_815).
  1,2-Diacyl-sn-glycerol <=> Phosphatidate. ATP + 1,2-Diacyl-sn-glycerol <=> ADP + Phosphatidate (R02240, EC 2.7.1.107). Catalysed by diacylglycerol kinase (ATP): ARZXY2_3810, ARZXY2_3949, ARZXY2_506.
  N-Acetyl-D-glucosamine 6-phosphate <=> D-Glucosamine 6-phosphate. N-Acetyl-D-glucosamine 6-phosphate + H2O <=> D-Glucosamine 6-phosphate + Acetate (R02059, EC 3.5.1.25). Catalysed by N-acetylglucosamine-6-phosphate deacetylase: ARZXY2_1102.
  N-Acetyl-D-glucosamine 6-phosphate <=> N-Acetyl-D-mannosamine 6-phosphate (R02087, EC 5.1.3.9). Catalysed by N-acylglucosamine-6-phosphate 2-epimerase: nanE (ARZXY2_3186).
  N-Acetyl-D-glucosamine 6-phosphate <=> N-Acetylmuramic acid 6-phosphate. (R)-Lactate + N-Acetyl-D-glucosamine 6-phosphate <=> N-Acetylmuramic acid 6-phosphate + H2O (R08555, EC 4.2.1.126). Catalysed by N-acetylmuramic acid 6-phosphate etherase: murQ (ARZXY2_2810).
  Lactosylceramide <=> Globotriaosylceramide. H2O + Globotriaosylceramide <=> D-Galactose + Lactosylceramide (R05961, EC 3.2.1.22). Catalysed by alpha-galactosidase: rafA.
  Globotriaosylceramide <=> Globoside. H2O + Globoside <=> N-Acetyl-D-galactosamine + Globotriaosylceramide (R05963, EC 3.2.1.52). Catalysed by hexosaminidase: ARZXY2_3105.
  GM3 <=> GM2. GM2 + H2O <=> GM3 + N-Acetyl-D-galactosamine (R06004, EC 3.2.1.52). Catalysed by hexosaminidase: ARZXY2_3105.
  CDP-diacylglycerol <=> Phosphatidylglycerophosphate. CDP-diacylglycerol + sn-Glycerol 3-phosphate <=> CMP + Phosphatidylglycerophosphate (R01801, EC 2.7.8.5). Catalysed by CDP-diacylglycerol---glycerol-3-phosphate 3-phosphatidyltransferase: ARZXY2_1658, ARZXY2_2392.
  CDP-diacylglycerol + Phosphatidylglycerol <=> Cardiolipin. Phosphatidylglycerol + CDP-diacylglycerol <=> Cardiolipin + CMP (R02030, EC 2.7.8.41). Catalysed by cardiolipin synthase (CMP-forming): ARZXY2_2545.
  Cardiolipin <=> Phosphatidylglycerol. 2 Phosphatidylglycerol <=> Cardiolipin + Glycerol (R07390, EC 2.7.8.-). Catalysed by cardiolipin synthase A/B: cls (ARZXY2_100).
